P1_H7 (Mvgnu/glyclact): Murein Recycling
Organism: an organism or community that the file does not name
38 reactions and 48 genes.
The model file names no subsystems; reactions are grouped by the subsystem or pathway that their identifiers have in BiGG, VMH, KEGG or MetaCyc, so a group may be only a fragment of its pathway.

- D-Alanyl-D-alanine + H2O -> 2 D-Alanine in the cytosol. D-alanine-D-alanine dipeptidase (EC 3.4.13.22), encoded by HAJMIJPP_01576. Rhea 20661, 20662; KEGG R07651; MetaNetX MNXR95675.
- H2O + Two disacharide linked murein units, tripeptide crosslinked tetrapeptide (A2pm->D-ala) (middle of chain) -> Two linked disacharide tetrapeptide and tripeptide murein units (uncrosslinked, middle of chain) in the periplasm. Murein D,D-endopeptidase (murein3px4p) (periplasm), encoded by HAJMIJPP_00026 or HAJMIJPP_00146 or HAJMIJPP_00182 or HAJMIJPP_00612 or HAJMIJPP_02195 or HAJMIJPP_02391 or HAJMIJPP_04107. MetaNetX MNXR101435.
- Two linked disacharide tetrapeptide and tripeptide murein units (uncrosslinked, middle of chain) -> N-Acetyl-D-glucosamine(anhydrous)N-Acetylmuramyl-tripeptide + N-Acetyl-D-glucosamine(anhydrous)N-Acetylmuramyl-tetrapeptide in the periplasm. Murein lytic transglycosylase (murein4p3p) (periplasm), encoded by HAJMIJPP_00685 or HAJMIJPP_00969 or HAJMIJPP_01831 or HAJMIJPP_02261 or HAJMIJPP_03015 or HAJMIJPP_03689 or HAJMIJPP_03892 or HAJMIJPP_04282 or HAJMIJPP_04376. MetaNetX MNXR143246.
- N-Acetyl-D-glucosamine(anhydrous)N-Acetylmuramyl-tripeptide + H2O -> L-alanine-D-glutamate-meso-2,6-diaminoheptanedioate + N-Acetyl-D-glucosamine(anhydrous)N-Acetylmuramic acid in the periplasm. N-Acetyl-D-glucosamine(anhydrous)N-Acetylmuramyl-tripeptide amidase (periplasm), encoded by HAJMIJPP_00986 or HAJMIJPP_01973 or HAJMIJPP_03050 or HAJMIJPP_03794. MetaNetX MNXR95543.
- L-alanine-D-glutamate-meso-2,6-diaminoheptanedioate [periplasm] + ATP [cytosol] + H2O [cytosol] -> L-alanine-D-glutamate-meso-2,6-diaminoheptanedioate [cytosol] + ADP [cytosol] + H+ [cytosol] + Phosphate [cytosol]. Tripeptide (LalaDgluMdap) transport via ABC system (periplasm), encoded by HAJMIJPP_00893 or (HAJMIJPP_00141 and HAJMIJPP_00142 and HAJMIJPP_00143 and HAJMIJPP_00144) or (HAJMIJPP_03468 and HAJMIJPP_03469 and HAJMIJPP_03470 and HAJMIJPP_03471 and HAJMIJPP_03472) or (HAJMIJPP_03469 and HAJMIJPP_03470 and HAJMIJPP_03471 and HAJMIJPP_03472 and HAJMIJPP_03598). MetaNetX MNXR94970.
- L-alanine-D-glutamate-meso-2,6-diaminoheptanedioate + H2O -> Meso-2,6-Diaminoheptanedioate + L-alanine-D-glutamate in the cytosol. L-alanyl-gamma-D-glutamyl-meso-diaminopimelate hydrolase, encoded by HAJMIJPP_03597. MetaNetX MNXR101002.
- L-alanine-D-glutamate <-> L-alanine-L-glutamate in the cytosol. L-alanyl-gamma-glutamate epimerase (EC 5.1.1.20), encoded by HAJMIJPP_03596. Rhea 28394, 28395; KEGG R10938; MetaNetX MNXR95690.
- L-alanine-L-glutamate + H2O -> L-Alanine + L-Glutamate in the cytosol. L-alanyl-gamma-L-glutamate peptidase (EC 3.4.13.18), encoded by HAJMIJPP_02235 or HAJMIJPP_03767. Rhea 29335, 29336; MetaNetX MNXR101011.
- L-alanine-D-glutamate-meso-2,6-diaminoheptanedioate + ATP + UDP-N-acetylmuramate -> ADP + H+ + Phosphate + UDP-N-acetylmuramoyl-L-alanyl-D-gamma-glutamyl-meso-2,6-diaminopimelate in the cytosol. UDP-N-acetylmuramate:L-alanyl-gamma-D-glutamyl-meso-diaminopimelate ligase, encoded by HAJMIJPP_03117. MetaNetX MNXR143440.
- N-Acetyl-D-glucosamine(anhydrous)N-Acetylmuramic acid [periplasm] + H+ [periplasm] -> N-Acetyl-D-glucosamine(anhydrous)N-Acetylmuramic acid [cytosol] + H+ [cytosol]. GlcNAc-anhMurNAc transport in via proton symport (periplasm), encoded by HAJMIJPP_02133. MetaNetX MNXR95555.
- N-Acetyl-D-glucosamine(anhydrous)N-Acetylmuramic acid + H2O -> N-Acetyl-D-glucosamine + 1,6-anhydrous-N-Acetylmuramate in the cytosol. N-Acetyl-D-glucosamine(anhydrous)N-Acetylmuramyl beta -1,4-N-acetylglucosaminidase, encoded by HAJMIJPP_03902. MetaNetX MNXR95550.
- N-Acetyl-D-glucosamine + ATP -> N-Acetyl-D-glucosamine 6-phosphate + ADP + H+ in the cytosol. N-acetylglucosamine kinase (EC 2.7.1.59), encoded by HAJMIJPP_03914. Rhea 17417, 17418; KEGG R01201; MetaNetX MNXR95249.
- 1,6-anhydrous-N-Acetylmuramate + ATP + H2O -> N-acetylmuramate 6-phosphate + ADP + H+ in the cytosol. 1,6-anhydrous-N-Acetylmuramate kinase, encoded by HAJMIJPP_02375. MetaNetX MNXR95840.
- N-Acetyl-D-glucosamine(anhydrous)N-Acetylmuramyl-tripeptide [periplasm] + H+ [periplasm] -> N-Acetyl-D-glucosamine(anhydrous)N-Acetylmuramyl-tripeptide [cytosol] + H+ [cytosol]. GlcNAc-anhMurNAc tripeptide transport in via proton symport (periplasm), encoded by HAJMIJPP_02133. MetaNetX MNXR95545.
- N-Acetyl-D-glucosamine(anhydrous)N-Acetylmuramyl-tripeptide + H2O -> L-alanine-D-glutamate-meso-2,6-diaminoheptanedioate + N-Acetyl-D-glucosamine(anhydrous)N-Acetylmuramic acid in the cytosol. N-Acetyl-D-glucosamine(anhydrous)N-Acetylmuramyl-tripeptide amidase, encoded by HAJMIJPP_02905. MetaNetX MNXR95543.
- N-Acetyl-D-glucosamine(anhydrous)N-Acetylmuramyl-tripeptide + H2O -> N-Acetyl-D-glucosamine + 1,6-anhydrous-N-Acetylmuramyl-tripeptide in the cytosol. N-Acetyl-D-glucosamine(anhydrous)N-Acetylmuramyl-tripeptide beta -1,4-N-acetylglucosaminidase, encoded by HAJMIJPP_03902. MetaNetX MNXR95544.
- 1,6-anhydrous-N-Acetylmuramyl-tripeptide + H2O -> L-alanine-D-glutamate-meso-2,6-diaminoheptanedioate + 1,6-anhydrous-N-Acetylmuramate in the cytosol. Anhydrous-N-Acetylmuramyl-tripeptide amidase, encoded by HAJMIJPP_02905. MetaNetX MNXR95792.
- N-Acetyl-D-glucosamine(anhydrous)N-Acetylmuramyl-tetrapeptide + H2O -> L-alanine-D-glutamate-meso-2,6-diaminoheptanedioate-D-alanine + N-Acetyl-D-glucosamine(anhydrous)N-Acetylmuramic acid in the periplasm. N-Acetyl-D-glucosamine(anhydrous)N-Acetylmuramyl-tetrapeptide amidase (periplasm), encoded by HAJMIJPP_00986 or HAJMIJPP_01973 or HAJMIJPP_03050 or HAJMIJPP_03794. MetaNetX MNXR95546.
- L-alanine-D-glutamate-meso-2,6-diaminoheptanedioate-D-alanine + H2O -> L-alanine-D-glutamate-meso-2,6-diaminoheptanedioate + D-Alanine in the periplasm. Tetrapeptide L,D-carboxypeptidase (periplasm), encoded by HAJMIJPP_00146. MetaNetX MNXR95049.
- L-alanine-D-glutamate-meso-2,6-diaminoheptanedioate-D-alanine [periplasm] + ATP [cytosol] + H2O [cytosol] -> L-alanine-D-glutamate-meso-2,6-diaminoheptanedioate-D-alanine [cytosol] + ADP [cytosol] + H+ [cytosol] + Phosphate [cytosol]. Tetrapeptide (LalaDgluMdapDala) transport via ABC system (periplasm), encoded by HAJMIJPP_00893 or (HAJMIJPP_00141 and HAJMIJPP_00142 and HAJMIJPP_00143 and HAJMIJPP_00144) or (HAJMIJPP_03469 and HAJMIJPP_03470 and HAJMIJPP_03471 and HAJMIJPP_03472) or (HAJMIJPP_03468 and HAJMIJPP_03469 and HAJMIJPP_03470 and HAJMIJPP_03471 and HAJMIJPP_03472). MetaNetX MNXR95050.
- L-alanine-D-glutamate-meso-2,6-diaminoheptanedioate-D-alanine + H2O -> L-alanine-D-glutamate-meso-2,6-diaminoheptanedioate + D-Alanine in the cytosol. Tetrapeptide L,D-carboxypeptidase, encoded by HAJMIJPP_00684. MetaNetX MNXR95049.
- L-alanine-D-glutamate-meso-2,6-diaminoheptanedioate-D-alanine + ATP + UDP-N-acetylmuramate -> ADP + H+ + Phosphate + UDP-N-acetylmuramoyl-L-alanyl-D-gamma-glutamyl-meso-2,6-diaminopimelate-D-alanine in the cytosol. UDP-N-acetylmuramate:L-alanyl-gamma-D-glutamyl-meso-diaminopimelate-D-alanine ligase, encoded by HAJMIJPP_03117. MetaNetX MNXR143441.
- H2O + UDP-N-acetylmuramoyl-L-alanyl-D-gamma-glutamyl-meso-2,6-diaminopimelate-D-alanine -> D-Alanine + UDP-N-acetylmuramoyl-L-alanyl-D-gamma-glutamyl-meso-2,6-diaminopimelate in the cytosol. UDP-N-acetylmuramoyl-L-alanyl-D-gamma-glutamyl-meso-2,6-diaminopimelate-D-alanine L,D-carboxypeptidase, encoded by HAJMIJPP_00684. MetaNetX MNXR105116.
- N-Acetyl-D-glucosamine(anhydrous)N-Acetylmuramyl-tetrapeptide + H2O -> D-Alanine + N-Acetyl-D-glucosamine(anhydrous)N-Acetylmuramyl-tripeptide in the periplasm. N-Acetyl-D-glucosamine(anhydrous)N-Acetylmuramyl-tetrapeptide L,D-carboxypeptidase (periplasmic), encoded by HAJMIJPP_00146. MetaNetX MNXR95547.
- N-Acetyl-D-glucosamine(anhydrous)N-Acetylmuramyl-tetrapeptide [periplasm] + H+ [periplasm] -> N-Acetyl-D-glucosamine(anhydrous)N-Acetylmuramyl-tetrapeptide [cytosol] + H+ [cytosol]. GlcNAc-anhMurNAc tetrapeptide transport in via proton symport (periplasm), encoded by HAJMIJPP_02133. MetaNetX MNXR95549.
- N-Acetyl-D-glucosamine(anhydrous)N-Acetylmuramyl-tetrapeptide + H2O -> L-alanine-D-glutamate-meso-2,6-diaminoheptanedioate-D-alanine + N-Acetyl-D-glucosamine(anhydrous)N-Acetylmuramic acid in the cytosol. N-Acetyl-D-glucosamine(anhydrous)N-Acetylmuramyl-tetrapeptide amidase, encoded by HAJMIJPP_02905. MetaNetX MNXR95546.
- N-Acetyl-D-glucosamine(anhydrous)N-Acetylmuramyl-tetrapeptide + H2O -> D-Alanine + N-Acetyl-D-glucosamine(anhydrous)N-Acetylmuramyl-tripeptide in the cytosol. N-Acetyl-D-glucosamine(anhydrous)N-Acetylmuramyl-tetrapeptide L,D-carboxypeptidase, encoded by HAJMIJPP_00684. MetaNetX MNXR95547.
- N-Acetyl-D-glucosamine(anhydrous)N-Acetylmuramyl-tetrapeptide + H2O -> N-Acetyl-D-glucosamine + 1,6-anhydrous-N-Acetylmuramyl-tetrapeptide in the cytosol. N-Acetyl-D-glucosamine(anhydrous)N-Acetylmuramyl-tetrapeptide beta -1,4-N-acetylglucosaminidase, encoded by HAJMIJPP_03902. MetaNetX MNXR95548.
- 1,6-anhydrous-N-Acetylmuramyl-tetrapeptide + H2O -> L-alanine-D-glutamate-meso-2,6-diaminoheptanedioate-D-alanine + 1,6-anhydrous-N-Acetylmuramate in the cytosol. Anhydrous-N-Acetylmuramyl-tetrapeptide amidase, encoded by HAJMIJPP_02905. MetaNetX MNXR95793.
- 1,6-anhydrous-N-Acetylmuramyl-tetrapeptide + H2O -> D-Alanine + 1,6-anhydrous-N-Acetylmuramyl-tripeptide in the cytosol. Anhydrous-N-Acetylmuramyl-tetrapeptide L,D-carboxypeptidase, encoded by HAJMIJPP_00684. MetaNetX MNXR95794.
- H2O + Two disacharide linked murein units, pentapeptide crosslinked tetrapeptide (A2pm->D-ala) (middle of chain) -> Two linked disacharide pentapeptide and tetrapeptide murein units (uncrosslinked, middle of chain) in the periplasm. Murein D,D-endopeptidase (murein5px4p) (periplasm), encoded by HAJMIJPP_00026 or HAJMIJPP_00146 or HAJMIJPP_00182 or HAJMIJPP_00612 or HAJMIJPP_02195 or HAJMIJPP_02391 or HAJMIJPP_04107. MetaNetX MNXR101436.
- H2O + Three disacharide linked murein units (tetrapeptide crosslinked tetrapeptide (A2pm->D-ala) & tetrapeptide corsslinked tetrapeptide (A2pm->D-ala)) (middle of chain) -> Three disacharide linked murein units (tetrapeptide crosslinked tetrapeptide (A2pm->D-ala), one uncrosslinked tetrapaptide) (middle of chain) in the periplasm. Murein D,D-endopeptidase (murein4px4px4p) (periplasm), encoded by HAJMIJPP_00026 or HAJMIJPP_00146 or HAJMIJPP_00182 or HAJMIJPP_00612 or HAJMIJPP_02195 or HAJMIJPP_02391 or HAJMIJPP_04107. MetaNetX MNXR143211.
- Three disacharide linked murein units (tetrapeptide crosslinked tetrapeptide (A2pm->D-ala), one uncrosslinked tetrapaptide) (middle of chain) -> N-Acetyl-D-glucosamine(anhydrous)N-Acetylmuramyl-tetrapeptide + Two disacharide linked murein units, tetrapeptide corsslinked tetrapeptide (A2pm->D-ala) (middle of chain) in the periplasm. Murein lytic transglycosylase (murein4px4p4p) (periplasm), encoded by HAJMIJPP_00685 or HAJMIJPP_00969 or HAJMIJPP_01831 or HAJMIJPP_02261 or HAJMIJPP_03015 or HAJMIJPP_03689 or HAJMIJPP_03892 or HAJMIJPP_04282 or HAJMIJPP_04376. MetaNetX MNXR143248.
- H2O + Two disacharide linked murein units, tetrapeptide corsslinked tetrapeptide (A2pm->D-ala) (middle of chain) -> Two linked disacharide tetrapeptide murein units (uncrosslinked, middle of chain) in the periplasm. Murein D,D-endopeptidase (murein4px4p) (periplasm), encoded by HAJMIJPP_00026 or HAJMIJPP_00146 or HAJMIJPP_00182 or HAJMIJPP_00612 or HAJMIJPP_02195 or HAJMIJPP_02391 or HAJMIJPP_04107. MetaNetX MNXR143210.
- Two linked disacharide tetrapeptide murein units (uncrosslinked, middle of chain) -> 2 N-Acetyl-D-glucosamine(anhydrous)N-Acetylmuramyl-tetrapeptide in the periplasm. Murein lytic transglycosylase (murein4p4p) (periplasm), encoded by HAJMIJPP_00685 or HAJMIJPP_00969 or HAJMIJPP_01831 or HAJMIJPP_02261 or HAJMIJPP_03015 or HAJMIJPP_03689 or HAJMIJPP_03892 or HAJMIJPP_04282 or HAJMIJPP_04376. MetaNetX MNXR143245.
- H2O + Two disacharide linked murein units, tripeptide crosslinked tripeptide (A2pm->A2pm) (middle of chain) -> Two linked disacharide tripeptide murein units (uncrosslinked, middle of chain) in the periplasm. Murein L,D-endopeptidase (murein3px3p) (periplasm), encoded by HAJMIJPP_00026 or HAJMIJPP_01905 or HAJMIJPP_02527 or HAJMIJPP_02738 or HAJMIJPP_03772 or HAJMIJPP_04325. MetaNetX MNXR143242.
- Two linked disacharide tripeptide murein units (uncrosslinked, middle of chain) -> 2 N-Acetyl-D-glucosamine(anhydrous)N-Acetylmuramyl-tripeptide in the periplasm. Murein lytic transglycosylase (murein3p3p) (periplasm), encoded by HAJMIJPP_00685 or HAJMIJPP_00969 or HAJMIJPP_01831 or HAJMIJPP_02261 or HAJMIJPP_03015 or HAJMIJPP_03689 or HAJMIJPP_03892 or HAJMIJPP_04282 or HAJMIJPP_04376. MetaNetX MNXR143247.
- H2O + Two disacharide linked murein units, pentapeptide corsslinked tripeptide (A2pm->A2pm) (middle of chain) -> Two linked disacharide pentapeptide and tripeptide murein units (uncrosslinked, middle of chain) in the periplasm. Murein L,D-endopeptidase (murein5px3p) (periplasm), encoded by HAJMIJPP_00026 or HAJMIJPP_01905 or HAJMIJPP_02527 or HAJMIJPP_02738 or HAJMIJPP_03772 or HAJMIJPP_04325. MetaNetX MNXR143243.

Genes: HAJMIJPP_00893, HAJMIJPP_00141, HAJMIJPP_00142, HAJMIJPP_00143, HAJMIJPP_00144, HAJMIJPP_03468, HAJMIJPP_03469, HAJMIJPP_03470, HAJMIJPP_03471, HAJMIJPP_03472, HAJMIJPP_03598, HAJMIJPP_00684, HAJMIJPP_00146, HAJMIJPP_03914, HAJMIJPP_02905, HAJMIJPP_00986, HAJMIJPP_01973, HAJMIJPP_03050, HAJMIJPP_03794, HAJMIJPP_03902, HAJMIJPP_02133, HAJMIJPP_01576, HAJMIJPP_03596, HAJMIJPP_02375, HAJMIJPP_03597, HAJMIJPP_02235, HAJMIJPP_03767, HAJMIJPP_00026, HAJMIJPP_00182, HAJMIJPP_00612, HAJMIJPP_02195, HAJMIJPP_02391, HAJMIJPP_04107, HAJMIJPP_01905, HAJMIJPP_02527, HAJMIJPP_02738, HAJMIJPP_03772, HAJMIJPP_04325, HAJMIJPP_00685, HAJMIJPP_00969, HAJMIJPP_01831, HAJMIJPP_02261, HAJMIJPP_03015, HAJMIJPP_03689, HAJMIJPP_03892, HAJMIJPP_04282, HAJMIJPP_04376, HAJMIJPP_03117